A KEGG organism pathway
Organism: Yersinia pestis D182038 (Prokaryotes > Bacteria > Enterobacteria > Yersinia)
Projected from a reference pathway through KEGG orthologs, so not all of it need apply to this organism.

## Reactions
- 3-Oxo-OPC8-CoA => OPC6-CoA. OPC6-CoA + Acetyl-CoA <=> CoA + 3-Oxo-OPC8-CoA (R07891, EC 2.3.1.16). Catalysed by acetyl-CoA acyltransferase: fadA (YPD8_3317), YPD8_2538.
- 3-Oxo-OPC6-CoA => OPC4-CoA. OPC4-CoA + Acetyl-CoA <=> CoA + 3-Oxo-OPC6-CoA (R07895, EC 2.3.1.16). Catalysed by acetyl-CoA acyltransferase: fadA, YPD8_2538.
- 3-Oxo-OPC4-CoA => (+)-7-Isojasmonic acid CoA. (+)-7-Isojasmonic acid CoA + Acetyl-CoA <=> CoA + 3-Oxo-OPC4-CoA (R07899, EC 2.3.1.16). Catalysed by acetyl-CoA acyltransferase: fadA, YPD8_2538.
- Phosphatidylcholine => (9Z,12Z,15Z)-Octadecatrienoic acid. Phosphatidylcholine + H2O <=> 1-Acyl-sn-glycero-3-phosphocholine + (9Z,12Z,15Z)-Octadecatrienoic acid (R07859, EC 3.1.1.4). Catalysed by phospholipase A1/A2: pldA (YPD8_3381).
- Phosphatidylcholine => (9Z,12Z,15Z)-Octadecatrienoic acid. Phosphatidylcholine + H2O <=> 2-Acyl-sn-glycero-3-phosphocholine + (9Z,12Z,15Z)-Octadecatrienoic acid (R07860, EC 3.1.1.32). Catalysed by phospholipase A1/A2: pldA.

This pathway is alpha-Linolenic acid metabolism - Yersinia pestis D182038.
KEGG pathway ypx00592
Class: Metabolism > Lipid metabolism
